AGORA2 Clostridium sp AT4: Purine catabolism
Organism: Clostridium sp AT4
9 reactions and 13 genes.

1. 5-Nucleotidase (IMP) (NTD11), EC 3.1.3.5, 3.1.3.99
   H2O + IMP -> Inosine + phosphate  (cytosol)
   Genes: BN3656_RS01760 or BN3656_RS16220

2. Purine-Nucleoside Phosphorylase (Inosine) (PUNP5), EC 2.4.2.1, 2.4.2.15
   Inosine + phosphate <-> Hypoxanthine + alpha-D-Ribose 1-phosphate  (cytosol)
   Genes: BN3656_RS12265 or BN3656_RS05345

3. Purine-Nucleoside Phosphorylase (Deoxyinosine) (PUNP6), EC 2.4.2.1, 2.4.2.4
   Deoxyinosine + phosphate <-> 2-Deoxy-D-ribose 1-phosphate + Hypoxanthine  (cytosol)
   Genes: BN3656_RS12265 or BN3656_RS05345

4. Purine-Nucleoside Phosphorylase (Deoxyadenosine) (PUNP2), EC 2.4.2.1
   2-deoxyadenosine + phosphate <-> 2-Deoxy-D-ribose 1-phosphate + Adenine  (cytosol)
   Genes: BN3656_RS05345 or BN3656_RS12265

5. Purine-Nucleoside Phosphorylase (Deoxyguanosine) (PUNP4), EC 2.4.2.1, 2.4.2.4
   Deoxyguanosine + phosphate <-> 2-Deoxy-D-ribose 1-phosphate + Guanine  (cytosol)
   Genes: BN3656_RS05345 or BN3656_RS12265

6. Guanine Deaminase (GUAD), EC 3.5.4.3
   Guanine + H2O + H+ -> Ammonium + Xanthine  (cytosol)
   Genes: BN3656_RS01090 or BN3656_RS05015

7. xanthine phosphoribosyltransferase (XPPT), EC 2.4.2.22, 2.4.2.8
   5-Phospho-alpha-D-ribose 1-diphosphate + Xanthine -> Diphosphate + Xanthosine 5-phosphate  (cytosol)
   Genes: BN3656_RS16145

8. Xanthine:NAD+ Oxidoreductase (r0502), EC 1.17.1.4
   H2O + NAD+ + Xanthine -> H+ + NADH + Urate  (cytosol)
   Genes: BN3656_RS10815 and (BN3656_RS11785 or BN3656_RS10820) and (BN3656_RS11790 or BN3656_RS10810 or BN3656_RS09440)

9. Purine-Nucleoside Phosphorylase (Guanosine) (PUNP3), EC 2.4.2.1, 2.4.2.15
   Guanosine + phosphate <-> Guanine + alpha-D-Ribose 1-phosphate  (cytosol)
   Genes: BN3656_RS05345 or BN3656_RS12265